One subsystem of AGORA2 Escherichia coli KTE190, a genome-scale metabolic model of Escherichia coli KTE190, version 2.01: 23 reactions and 21 genes.

- S-Adenosyl-L-methionine + zymosterol ⇌ S-Adenosyl-L-homocysteine + Fecosterol + H+ in the cytosol. S-Adenosyl-L-methionine:zymosterol C-methyltransferase, encoded by WP_000816232.1 or A13Q_RS07170.
- S-Adenosyl-L-methionine + Cycloartenol ⇌ 24-Methylenecycloartanol + S-Adenosyl-L-homocysteine + H+ in the cytosol. S-Adenosyl-L-methionine: Cycloartenol Methyltransferase, encoded by WP_000816232.1 or A13Q_RS07170.
- Protein N6,N6-dimethyl-L-lysine + S-Adenosyl-L-methionine ⇌ Protein N6,N6,N6-trimethyl-L-lysine + S-Adenosyl-L-homocysteine in the cytosol. S-Adenosyl-L-methionine:cytochrome-c-L-lysine N6-methyltransferase, encoded by A13Q_RS09945.
- S-Adenosyl-L-methionine + Calmodulin L-lysine ⇌ S-Adenosyl-L-homocysteine + Calmodulin N6-methyl-L-lysine + H+ in the cytosol. S-Adenosyl-L-methionine:calmodulin-L-lysine N6-methyltransferase, encoded by A13Q_RS09945.
- 16-Methoxy-2,3-dihydro-3-hydroxytabersonine + S-Adenosyl-L-methionine ⇌ S-Adenosyl-L-homocysteine + Deacetoxyvindoline + H+ in the cytosol. S-adenosyl-L-methionine:16-methoxy-2,3-dihydro-3-hydroxytabersonine N-methyltransferase, encoded by A13Q_RS20605 or WP_000805471.1.
- S-Adenosyl-L-methionine + Apigenin ⇌ Acacetin + S-Adenosyl-L-homocysteine + H+ in the cytosol. S-Adenosyl-L-methionine:5,7,4-trihydroxyflavone 4-O-methyltransferase, encoded by A13Q_RS12935 or WP_000098886.1.
- Caffeoyl-CoA + Pelargonidin 3,5-di-beta-D-glucoside ⇌ CoA + H+ + Pelargonidin 3-glucoside 5-caffeoylglucoside in the cytosol. hydroxycinnamoyl-CoA:anthocyanidin 3,5-diglucoside 5-O-glucoside-6-O-hydroxycinnamoyltransferase, encoded by A13Q_RS02240.
- Caffeoyl-CoA + Delphinidin 3,5-diglucoside ⇌ CoA + Delphinidin 3-glucoside 5-caffoyl-glucoside + H+ in the cytosol. hydroxycinnamoyl-CoA:anthocyanidin 3,5-diglucoside 5-O-glucoside-6-O-hydroxycinnamoyltransferase, encoded by A13Q_RS02240.
- 4-coumaroyl-CoA(4-) + Pelargonidin 3,5-di-beta-D-glucoside ⇌ Pelargonidin 3-O-beta-D-glucoside 5-O-(6-coumaroyl-beta-D-glucoside) + CoA in the cytosol. hydroxycinnamoyl-CoA:anthocyanidin 3,5-diglucoside 5-O-glucoside-6-O-hydroxycinnamoyltransferase, encoded by A13Q_RS02240.
- 4-coumaroyl-CoA(4-) + Delphinidin 3,5-diglucoside ⇌ Delphinidin 3-O-beta-D-glucoside 5-O-(6-coumaroyl-beta-D-glucoside) + CoA in the cytosol. hydroxycinnamoyl-CoA:anthocyanidin 3,5-diglucoside 5-O-glucoside-6-O-hydroxycinnamoyltransferase, encoded by A13Q_RS02240.
- Caffeoyl-CoA + Cyanin ⇌ Cyanidin 3-glucoside 5-caffeoylglucoside + CoA + H+ in the cytosol. hydroxycinnamoyl-CoA:anthocyanidin 3,5-diglucoside 5-O-glucoside-6-O-hydroxycinnamoyltransferase, encoded by A13Q_RS02240.
- 4-coumaroyl-CoA(4-) + Cyanin ⇌ Cyanidin 3-O-beta-D-glucoside 5-O-(6-coumaroyl-beta-D-glucoside) + CoA in the cytosol. hydroxycinnamoyl-CoA:anthocyanidin 3,5-diglucoside 5-O-glucoside-6-O-hydroxycinnamoyltransferase, encoded by A13Q_RS02240.
- Kievitone hydrate ⇌ H2O + Kievitone in the cytosol. Kievitone-hydrate hydro-lyase, encoded by A13Q_RS14700.
- 4-Methylumbelliferyl acetate + H2O ⇌ Acetate + H+ + Hymecromone in the cytosol. 4-Methylumbelliferyl-acetate acylhydrolase, encoded by WP_000801694.1 or A13Q_RS18985.
- anthranilate + Malonyl-CoA ⇌ CoA + N-Malonylanthranilate in the cytosol. Malonyl-CoA:anthranilate N-malonyltransferase, encoded by WP_001186656.1 or A13Q_RS20460.
- NAD+ + (R)-Mandelate ⇌ Benzoylformate + H+ + NADH in the cytosol. (R)-mandelate:NAD+ 2-oxidoreductase, encoded by WP_000799946.1 or WP_001289182.1 or A13Q_RS03955.
- O2 + Quercetin ⇌ 2-Protocatechoylphloroglucinolcarboxylate + carbon monoxide in the cytosol. quercetin:oxygen 2,3-oxidoreductase (decyclizing), encoded by WP_000639821.1.
- H2O + NAD+ + (R)-(+)-Citronellal ⇌ Citronellate + 2 H+ + NADH in the cytosol. (R)-(+)-Citronellal:NAD+ Oxidoreductase, encoded by WP_000799946.1 or WP_001289182.1 or A13Q_RS03955.
- H2O + NAD+ + (S)-3,7-Dimethyloct-6-enal ⇌ Citronellate + 2 H+ + NADH in the cytosol. (S)-(-)-Citronellal:NAD+ Oxidoreductase, encoded by A13Q_RS03955 or WP_001289182.1 or WP_000799946.1.
- NADP+ + Thiomorpholine 3-carboxylate ⇌ 3,4-Dehydrothiomorpholine-3-carboxylate + H+ + NADPH in the cytosol. thiomorpholine-3-carboxylate:NADP+ 5,6-oxidoreductase, encoded by WP_001028095.1 or A13Q_RS16510.
- NAD+ + Thiomorpholine 3-carboxylate ⇌ 3,4-Dehydrothiomorpholine-3-carboxylate + H+ + NADH in the cytosol. thiomorpholine-3-carboxylate:NAD+ 5,6-oxidoreductase, encoded by A13Q_RS16510 or WP_001028095.1.
- Violaxanthin ⇌ Neoxanthin in the cytosol. violaxanthin-neoxanthin isomerase (epoxide-opening), encoded by A13Q_RS21275 or A13Q_RS17465.
- 9-cis-Neoxanthin ⇌ 9-cis-Violaxanthin in the cytosol. violaxanthin-neoxanthin isomerase (epoxide-opening), encoded by A13Q_RS21275 or A13Q_RS17465.

Subsystem: Flavonoid, isoflavonoid, and polyphenol metabolism